Purine metabolism rn01100 Metabolic pathways rn01120 Microbial metabolism in diverse environments MODULE M00546 Purine degradation, xanthine => urea M00958 Adenine ribonucleotide degradation, AMP => Urate M00959 Guanine ribonucleotide degradation, GMP => Urate in an organism or community that the file does not name
Subsystem of model_with_databases_subs (diCenzo-Lab/011_2023_Soybean_FBA), a genome-scale metabolic model of an organism or community that the file does not name. It holds 3 reactions and 7 genes.

1. Leave R RXN0-901 c (Leave_MNXR146739_c)
   Leave_NAD + Leave_WATER + Leave_XANTHINE → Leave_NADH + Leave_PROTON + Leave_URATE  (cytosol)
   Genes: Leave_GN7V-50741 or Leave_GN7V-55842 or Leave_GN7V-65339

2. Root R RXN0-901 c (Root_MNXR146739_c)
   Root_NAD + Root_WATER + Root_XANTHINE → Root_NADH + Root_PROTON + Root_URATE  (cytosol)
   Genes: Root_GN7V-50741 or Root_GN7V-55842 or Root_GN7V-65339

3. Nodule R RXN0-901 c (Nodule_MNXR146739_c)
   Nodule_MNXM174 + Nodule_MNXM2 + Nodule_NAD → Nodule_MNXM1 + Nodule_NADH + Nodule_URATE  (cytosol)
   Genes: Nodule_GN7V-55842